Cardiolipin Biosynthesis CL(i-14:0/i-15:0/a-13:0/i-18:0) (SMP0062650, PW063605)

Organism: Homo sapiens
Category: Disease

Summary:
Cardiolipin (CL) is an important component of the inner mitochondrial membrane where it constitutes about 20% of the total lipid composition. It is essential for the optimal function of numerous enzymes that are involved in mitochondrial energy metabolism. (Wikipedia) Cardiolipin biosynthesis occurs mainly in the mitochondria, but there also exists an alternative synthesis route for CDP-diacylglycerol that takes place in the endoplasmic reticulum. This second route may supplement this pathway. All membrane-localized enzymes are coloured dark green in the image. First, dihydroxyacetone phosphate (or glycerone phosphate) from glycolysis is used by the cytosolic enzyme glycerol-3-phosphate dehydrogenase [NAD(+)] to synthesize sn-glycerol 3-phosphate. Second, the mitochondrial outer membrane enzyme glycerol-3-phosphate acyltransferase esterifies an acyl-group to the sn-1 position of sn-glycerol 3-phosphate to form 1-acyl-sn-glycerol 3-phosphate (lysophosphatidic acid or LPA). Third, the enzyme 1-acyl-sn-glycerol-3-phosphate acyltransferase converts LPA into phosphatidic acid (PA or 1,2-diacyl-sn-glycerol 3-phosphate) by esterifying an acyl-group to the sn-2 position of the glycerol backbone. PA is then transferred to the inner mitochondrial membrane to continue cardiolipin synthesis. Fourth, magnesium-dependent phosphatidate cytidylyltransferase catalyzes the conversion of PA into CDP-diacylglycerol. Fifth, CDP-diacylglycerol--glycerol-3-phosphate 3-phosphatidyltransferase synthesizes phosphatidylglycerophosphate (PGP). Sixth, phosphatidylglycerophosphatase and protein-tyrosine phosphatase dephosphorylates PGP to form phosphatidylglycerol (PG). Last, cardiolipin synthase catalyzes the synthesis of cardiolipin by transferring a phosphatidyl group from a second CDP-diacylglycerol to PG. It requires a divalent metal cation cofactor. Newly synthesized cardiolipins undergo remodeling, a process carried out by the enzyme tafazzin. A mutated tafazzin gene disrupts this post-synthetic remodeling and causes Barth syndrome (BTHS), an X-linked human disease (PMID: 16973164). BTHS patients seem to lack acyl specificity and consequently, many potential cardiolipin species can exist (PMID: 16226238).

Proteins:
Phosphatidate cytidylyltransferase 2 (CDS2, O95674); Cardiolipin synthase (CRLS1, Q9UJA2); CDP-diacylglycerol--glycerol-3-phosphate 3-phosphatidyltransferase, mitochondrial (PGS1, Q32NB8); Glycerol-3-phosphate acyltransferase 1, mitochondrial (GPAM, Q9HCL2); Glycerol-3-phosphate dehydrogenase [NAD(+)], cytoplasmic (GPD1, P21695); Phosphatidylglycerophosphatase and protein-tyrosine phosphatase 1 (PTPMT1, Q8WUK0); 1-acyl-sn-glycerol-3-phosphate acyltransferase epsilon (AGPAT5, Q9NUQ2)

Metabolites:
CDP-DG(a-13:0/i-18:0); CDP-DG(i-14:0/i-15:0); CL(i-14:0/i-15:0/a-13:0/i-18:0); Coenzyme A; Cytidine monophosphate; Cytidine triphosphate; Dihydroxyacetone phosphate; Glycerol 3-phosphate; Hydrogen Ion; Isopentadecanoyl-CoA; Isotetradecanoyl-CoA; LPA(i-14:0/0:0); NAD; NADH; PA(i-14:0/i-15:0); PG(i-14:0/i-15:0); PGP(i-14:0/i-15:0); Phosphate; Pyrophosphate; Water

Reactions:
1. NADH + Dihydroxyacetone phosphate + Hydrogen Ion => NAD + Glycerol 3-phosphate; catalyst: Glycerol-3-phosphate dehydrogenase [NAD(+)], cytoplasmic (GPD1)
2. Isotetradecanoyl-CoA + Glycerol 3-phosphate => Coenzyme A + LPA(i-14:0/0:0); catalyst: Glycerol-3-phosphate acyltransferase 1, mitochondrial (GPAM)
3. LPA(i-14:0/0:0) + Isopentadecanoyl-CoA => Coenzyme A + PA(i-14:0/i-15:0); catalyst: 1-acyl-sn-glycerol-3-phosphate acyltransferase epsilon (AGPAT5)
4. Cytidine triphosphate + PA(i-14:0/i-15:0) => CDP-DG(i-14:0/i-15:0) + Pyrophosphate; catalyst: Phosphatidate cytidylyltransferase 2 (CDS2); EC 2.7.7.41
5. CDP-DG(i-14:0/i-15:0) + Glycerol 3-phosphate => PGP(i-14:0/i-15:0) + Cytidine monophosphate; catalyst: CDP-diacylglycerol--glycerol-3-phosphate 3-phosphatidyltransferase, mitochondrial (PGS1); EC 2.7.8.5
6. PGP(i-14:0/i-15:0) + Water => PG(i-14:0/i-15:0) + Phosphate; catalyst: Phosphatidylglycerophosphatase and protein-tyrosine phosphatase 1 (PTPMT1)
7. CDP-DG(a-13:0/i-18:0) + PG(i-14:0/i-15:0) => Cytidine monophosphate + CL(i-14:0/i-15:0/a-13:0/i-18:0); catalyst: Cardiolipin synthase (CRLS1)

Linked pathways:
Glycolysis via Dihydroxyacetone phosphate

References:
PMID 16678169, PMID 21173190, PMID 22409430, PMID 18238778, PMID 16460752, PMID 24549054, PMID 7772607, PMID 14702039, PMID 17974005